Lactobacillus murinus DSM 20452 = NBRC 14221 (Tjmoutinho/Lactobacillus): D-Glutamine and D-glutamate metabolism
Organism: Ligilactobacillus murinus DSM 20452 = NBRC 14221
3 reactions and 3 genes.
The model file names no subsystems; reactions are grouped by the subsystem or pathway that their identifiers have in BiGG, VMH, KEGG or MetaCyc, so a group may be only a fragment of its pathway.

1. glutamate racemase (rxn00193_c), EC 5.1.1.3
   L-Glutamate <=> D-Glutamate  (cytosol)
   Genes: 1423772_._4_._peg_._355 or 1423772_._4_._peg_._427

2. UDP-N-acetylmuramoyl-L-alanine:D-glutamate ligase(ADP-forming) (rxn02008_c), EC 6.3.2.9
   ATP + D-Glutamate + UDP-N-acetylmuramoyl-L-alanine => ADP + Phosphate + H+ + UDP-N-acetylmuramoyl-L-alanyl-D-glutamate  (cytosol)
   Genes: 1423772_._4_._peg_._143

3. UDP-N-acetylmuramate:L-alanine ligase (ADP-forming) (rxn02286_c), EC 6.3.2.8
   ATP + L-Alanine + UDP-MurNAc => ADP + Phosphate + H+ + UDP-N-acetylmuramoyl-L-alanine  (cytosol)

Genes: 1423772_._4_._peg_._143, 1423772_._4_._peg_._355, 1423772_._4_._peg_._427